AGORA 1.03 Bilophila wadsworthia 3_1_6: Pentose and glucuronate interconversions
Organism: Bilophila wadsworthia 3_1_6
5 reactions and 13 genes.

- D-ribulose 5-phosphate(2-) <=> D-Arabinose 5-phosphate in the cytosol. arabinose-5-phosphate isomerase (EC 5.3.1.13), encoded by 563192.3.peg.3146 or 563192.3.peg.3773.
- L-arabinitol + Nicotinamide adenine dinucleotide phosphate <=> L-arabinose + proton + Nicotinamide adenine dinucleotide phosphate - reduced in the cytosol. L-arabinitol:NADP oxidoreductase, encoded by 563192.3.peg.1518.
- D-Altronate => 2-Dehydro-3-deoxy-D-gluconate + Water in the cytosol. altronate hydrolase (EC 4.2.1.7), encoded by 563192.3.peg.3383 or (563192.3.peg.34 and 563192.3.peg.35) or 563192.3.peg.402 or (563192.3.peg.551 and 563192.3.peg.552).
- L-Ribulose 5-phosphate <=> L-Xylulose 5-phosphate in the cytosol. L-ribulose-5-phosphate 3-epimerase, encoded by 563192.3.peg.3446.
- Water + 2 Nicotinamide adenine dinucleotide + UDPglucose <=> 3 proton + 2 Nicotinamide adenine dinucleotide - reduced + UDP-D-glucuronate in the cytosol. UDPglucoseNAD+ oxidoreductase, encoded by 563192.3.peg.3781 or 563192.3.peg.667 or 563192.3.peg.690.